CoA synthesis in Alistipes timonensis JC136
Subsystem of AGORA2 Alistipes timonensis JC136, a genome-scale metabolic model of Alistipes timonensis JC136, version 2.01. It holds 10 reactions and 7 genes.

1. acyl-carrier protein synthase, EC 2.7.8.7
   apoprotein + CoA => acyl carrier protein + H+ + adenosine 3,5-bismonophosphate(4-)  (cytosol)

2. 3-methyl-2-oxobutanoate hydroxymethyltransferase, EC 2.1.2.11
   3-methyl-2-oxobutanoate + H2O + 5,10-Methylenetetrahydrofolate => 2-Dehydropantoate + 5,6,7,8-Tetrahydrofolate  (cytosol)
   Genes: panB

3. 2 dehydropantoate 2 reductase, EC 1.1.1.169
   2-Dehydropantoate + H+ + NADPH <=> NADP+ + (R)-Pantoate  (cytosol)
   Genes: ilvC

4. pantothenate synthase, EC 6.3.2.1
   beta-alanine + ATP + (R)-Pantoate => AMP + H+ + (R)-Pantothenate + Diphosphate  (cytosol)
   Genes: panC

5. Pantothenate Kinase, EC 2.7.1.33
   ATP + (R)-Pantothenate => D-4-Phosphopantothenate + ADP + H+  (cytosol)
   Genes: BLU78_RS03915

6. Phosphopantothenate-Cysteine Ligase, EC 6.3.2.-, 6.3.2.5
   D-4-Phosphopantothenate + ATP + L-cysteine => N-((R)-4-Phosphopantothenoyl)-L-cysteine + AMP + H+ + Diphosphate  (cytosol)
   Genes: coaBC

7. Phosphopantothenoylcysteine Decarboxylase, EC 4.1.1.36
   N-((R)-4-Phosphopantothenoyl)-L-cysteine + H+ => CO2 + Pantetheine 4-phosphate  (cytosol)
   Genes: coaBC and coaBC

8. Phosphopantetheine Adenylyltransferase (Ec 2.7.7.3)
   ATP + H+ + Pantetheine 4-phosphate => Dephospho-CoA + Diphosphate  (cytosol)
   Genes: coaD

9. Dephospho Coenzyme A Kinase, EC 2.7.1.24
   ATP + Dephospho-CoA => ADP + CoA + H+  (cytosol)
   Genes: coaE

10. (R)-4-Phosphopantothenate:L-Cysteine Ligase Ec:6.3.2.5
   D-4-Phosphopantothenate + CTP + L-cysteine => N-((R)-4-Phosphopantothenoyl)-L-cysteine + CMP + H+ + Diphosphate  (cytosol)
   Genes: coaBC

Genes: coaE, ilvC, panB, panC, BLU78_RS03915, coaBC, coaD